One subsystem of Geobacillus thermoglucosidasius genome-scale model (biosustain/p-thermo), a genome-scale metabolic model of an organism or community that the file does not name: 3 reactions and 9 genes.

1. 4-hydroxy-2-oxopentanoate hydro-lyase (2-oxopent-4-enoate-forming), EC 4.2.1.80
   H2O + 2-Hydroxy-2,4-pentadienoate => 4-Hydroxy-2-oxopentanoate  (cytosol)
   Genes: RTMO01255

2. 4-hydroxy-2-oxopentanoate pyruvate-lyase (acetaldehyde-forming), EC 4.1.3.39, 4.1.2.n4, 4.1.2.-
   4-Hydroxy-2-oxopentanoate => Pyruvate + H+ + Acetaldehyde  (cytosol)
   Genes: RTMO01252 or RTMO03547 or RTMO01887

3. acetaldehyde:NAD+ oxidoreductase (CoA-acetylating), EC 1.2.1.10
   CoA + NAD+ + Acetaldehyde <=> Acetyl-CoA + NADH + H+  (cytosol)
   Genes: RTMO01253 or RTMO02838 or RTMO03546 or RTMO04740 or RTMO01888

Genes: RTMO01253, RTMO02838, RTMO03546, RTMO04740, RTMO01888, RTMO01252, RTMO03547, RTMO01887, RTMO01255

Subsystem: 00622 - Xylene degradation